ecModel_batch (SysBioChalmers/EnzymeConstrained_humanModels): Heparan sulfate degradation
Organism: Homo sapiens
32 reactions and 11 genes.

1. (No1)
   H2O [lysosome] + heparan sulfate proteoglycan [lysosome] + 7.9365e-05 prot_Q9Y251 [extracellular] -> [protein]-L-serine [lysosome] + heparan sulfate, free chain [lysosome]
   Genes: HPSE

2. (No1)
   H2O [lysosome] + heparan sulfate, free chain [lysosome] + 0.00018077 prot_P15586 [extracellular] -> H+ [lysosome] + heparan sulfate, degradation product 1 [lysosome] + sulfate [lysosome]
   Genes: GNS

3. (No1)
   H2O [lysosome] + heparan sulfate, degradation product 1 [lysosome] + 7.0146e-10 prot_P51688 [extracellular] -> H+ [lysosome] + heparan sulfate, degradation product 2 [lysosome] + sulfate [lysosome]
   Genes: SGSH

4. (No1)
   acetyl-CoA [cytosol] + heparan sulfate, degradation product 2 [lysosome] + 1.198e-05 prot_Q68CP4 [extracellular] -> CoA [cytosol] + H+ [lysosome] + heparan sulfate, degradation product 3 [lysosome]
   Genes: HGSNAT

5. (No1)
   H2O [lysosome] + heparan sulfate, degradation product 3 [lysosome] + 5.256e-05 prot_P54802 [extracellular] -> heparan sulfate, degradation product 4 [lysosome] + N-acetylglucosamine [lysosome]
   Genes: NAGLU

6. (No1)
   H2O [lysosome] + heparan sulfate, degradation product 4 [lysosome] + 0.00033467 prot_P35475 [extracellular] -> heparan sulfate, degradation product 5 [lysosome] + L-iduronic acid [lysosome]
   Genes: IDUA

7. (No1)
   H2O [lysosome] + heparan sulfate, degradation product 5 [lysosome] + 0.00018077 prot_P15586 [extracellular] -> H+ [lysosome] + heparan sulfate, degradation product 6 [lysosome] + sulfate [lysosome]
   Genes: GNS

8. (No1)
   H2O [lysosome] + heparan sulfate, degradation product 6 [lysosome] + 7.0146e-10 prot_P51688 [extracellular] -> H+ [lysosome] + heparan sulfate, degradation product 7 [lysosome] + sulfate [lysosome]
   Genes: SGSH

9. (No1)
   acetyl-CoA [cytosol] + heparan sulfate, degradation product 7 [lysosome] + 1.198e-05 prot_Q68CP4 [extracellular] -> CoA [cytosol] + H+ [lysosome] + heparan sulfate, degradation product 8 [lysosome]
   Genes: HGSNAT

10. (No1)
   H2O [lysosome] + heparan sulfate, degradation product 8 [lysosome] + 5.256e-05 prot_P54802 [extracellular] -> heparan sulfate, degradation product 9 [lysosome] + N-acetylglucosamine [lysosome]
   Genes: NAGLU

11. (No1)
   H2O [lysosome] + heparan sulfate, degradation product 9 [lysosome] + 1.0064e-06 prot_P08236 [extracellular] -> glucuronate [lysosome] + heparan sulfate, degradation product 10 [lysosome]
   Genes: GUSB

12. HMR_7236
   H2O + heparan sulfate, degradation product 10 -> H+ + heparan sulfate, degradation product 11 + sulfate  (lysosome)

13. (No1)
   H2O [lysosome] + heparan sulfate, degradation product 11 [lysosome] + 0.00018077 prot_P15586 [extracellular] -> H+ [lysosome] + heparan sulfate, degradation product 12 [lysosome] + sulfate [lysosome]
   Genes: GNS

14. (No1)
   H2O [lysosome] + heparan sulfate, degradation product 12 [lysosome] + 7.0146e-10 prot_P51688 [extracellular] -> H+ [lysosome] + heparan sulfate, degradation product 13 [lysosome] + sulfate [lysosome]
   Genes: SGSH

15. (No1)
   acetyl-CoA [cytosol] + heparan sulfate, degradation product 13 [lysosome] + 1.198e-05 prot_Q68CP4 [extracellular] -> CoA [cytosol] + H+ [lysosome] + heparan sulfate, degradation product 14 [lysosome]
   Genes: HGSNAT

16. (No1)
   H2O [lysosome] + heparan sulfate, degradation product 14 [lysosome] + 5.256e-05 prot_P54802 [extracellular] -> heparan sulfate, degradation product 15 [lysosome] + N-acetylglucosamine [lysosome]
   Genes: NAGLU

17. (No1)
   H2O [lysosome] + heparan sulfate, degradation product 15 [lysosome] + 1.2569e-06 prot_P22304 [extracellular] -> H+ [lysosome] + heparan sulfate, degradation product 16 [lysosome] + sulfate [lysosome]
   Genes: IDS

18. (No1)
   H2O [lysosome] + heparan sulfate, degradation product 16 [lysosome] + 0.00033467 prot_P35475 [extracellular] -> heparan sulfate, degradation product 17 [lysosome] + L-iduronic acid [lysosome]
   Genes: IDUA

19. HMR_7243
   H2O + heparan sulfate, degradation product 17 -> H+ + heparan sulfate, degradation product 18 + sulfate  (lysosome)

20. (No1)
   H2O [lysosome] + heparan sulfate, degradation product 18 [lysosome] + 7.0146e-10 prot_P51688 [extracellular] -> H+ [lysosome] + heparan sulfate, degradation product 19 [lysosome] + sulfate [lysosome]
   Genes: SGSH

21. (No1)
   acetyl-CoA [cytosol] + heparan sulfate, degradation product 19 [lysosome] + 1.198e-05 prot_Q68CP4 [extracellular] -> CoA [cytosol] + H+ [lysosome] + heparan sulfate, degradation product 20 [lysosome]
   Genes: HGSNAT

22. (No1)
   H2O [lysosome] + heparan sulfate, degradation product 20 [lysosome] + 5.256e-05 prot_P54802 [extracellular] -> heparan sulfate, degradation product 21 [lysosome] + N-acetylglucosamine [lysosome]
   Genes: NAGLU

23. (No1)
   H2O [lysosome] + heparan sulfate, degradation product 21 [lysosome] + 1.2569e-06 prot_P22304 [extracellular] -> H+ [lysosome] + heparan sulfate, degradation product 22 [lysosome] + sulfate [lysosome]
   Genes: IDS

24. (No1)
   H2O [lysosome] + heparan sulfate, degradation product 22 [lysosome] + 0.00033467 prot_P35475 [extracellular] -> heparan sulfate, degradation product 23 [lysosome] + L-iduronic acid [lysosome]
   Genes: IDUA

25. HMR_7249
   H2O + heparan sulfate, degradation product 23 -> H+ + heparan sulfate, degradation product 24 + sulfate  (lysosome)

26. (No1)
   H2O [lysosome] + heparan sulfate, degradation product 24 [lysosome] + 5.256e-05 prot_P54802 [extracellular] -> heparan sulfate, degradation product 25 [lysosome] + N-acetylglucosamine [lysosome]
   Genes: NAGLU

27. (No1)
   H2O [lysosome] + hyaluronate [lysosome] + 1.0064e-06 prot_P08236 [extracellular] -> glucuronate [lysosome] + hyaluronan degradation product 1 [lysosome]
   Genes: GUSB

28. (arm)
   H2O + hyaluronan degradation product 1 -> pmet_HMR_7572  (lysosome)
   Genes: HEXB or HEXD or HEXA

29. (No1)
   2.0032e-07 prot_P07686 [extracellular] + pmet_HMR_7572 [lysosome] -> hyaluronan biosynthesis, precursor 1 [lysosome] + N-acetylglucosamine [lysosome]
   Genes: HEXB

30. (No1)
   2 H2O [lysosome] + hyaluronan biosynthesis, precursor 1 [lysosome] + 1.0064e-06 prot_P08236 [extracellular] -> glucuronate [lysosome] + N-acetylglucosamine [lysosome]
   Genes: GUSB

31. (No2)
   2.0032e-07 prot_Q8WVB3 [extracellular] + pmet_HMR_7572 [lysosome] -> hyaluronan biosynthesis, precursor 1 [lysosome] + N-acetylglucosamine [lysosome]
   Genes: HEXD

32. (No3)
   2.0032e-07 prot_P06865 [extracellular] + pmet_HMR_7572 [lysosome] -> hyaluronan biosynthesis, precursor 1 [lysosome] + N-acetylglucosamine [lysosome]
   Genes: HEXA